Valine, leucine and isoleucine degradation in Helicobacter pylori PMSS1
Subsystem of 1431450.3 (emmamglass/PATHGENN), a genome-scale metabolic model of Helicobacter pylori PMSS1. It holds 8 reactions and 3 genes.
The model file names no subsystems; reactions are grouped by the subsystem or pathway that their identifiers have in BiGG, VMH, KEGG or MetaCyc, so a group may be only a fragment of its pathway.
Identifiers like hcn:HPB14_03465 are KEGG genes, often of other species, which seem to stand in for this genome's matching genes.

1. 3-Hydroxy-2-methylpropanoate:NAD+ oxidoreductase (rxn35544_c), EC 1.1.1.31, 1.1.1.35
   (2R)-3-hydroxy-2-methylpropanoate + NAD ⇌ (2S)-2-methyl-3-oxopropanoate + NADH + H+  (cytosol)
   Genes: hcn:HPB14_03465

2. Valine Transaminase (rxn38055_c), EC 2.6.1.42, 2.6.1.6
   L-Valine + 2-Oxoglutarate ⇌ L-Glutamate + 3-Methyl-2-oxobutanoate  (cytosol)
   Genes: hpl:HPB8_63

3. Isoleucine Transaminase (rxn38053_c), EC 2.6.1.42
   L-Isoleucine + 2-Oxoglutarate ⇌ 3MOP + L-Glutamate  (cytosol)
   Genes: hpl:HPB8_63

4. BRANCHED-CHAINAMINOTRANSFERLEU-RXN (rxn38054_c), EC 2.6.1.42, 2.6.1.6, 2.6.1.67
   L-Leucine + 2-Oxoglutarate ⇌ 4MOP + L-Glutamate  (cytosol)
   Genes: hpl:HPB8_63

5. 3-methyl-2-oxobutanoate dehydrogenase, 4-Methyl-2-oxopentanoate transforming (rxn35554_c), EC 1.2.4.4
   TPP + H+ + 4MOP ⇌ 3-Methyl-1-hydroxybutyl-TPP + CO2  (cytosol)
   Genes: vbs:EGM51_15505

6. 3-methyl-2-oxobutanoate dehydrogenase, 3-Methyl-2-oxopentanoate transforming (rxn35553_c), EC 1.2.4.4
   TPP + H+ + 3MOP ⇌ 2-Methyl-1-hydroxybutyl-TPP + CO2  (cytosol)
   Genes: vbs:EGM51_15505

7. 3-methyl-2-oxobutanoate dehydrogenase (rxn35549_c), EC 1.2.4.4
   TPP + H+ + 3-Methyl-2-oxobutanoate ⇌ CO2 + 2-Methyl-1-hydroxypropyl-TPP  (cytosol)
   Genes: vbs:EGM51_15505

8. 3-methyl-2-oxobutanoate dehydrogenase, 2-Methyl-1-hydroxypropyl-ThPP transforming (rxn35551_c), EC 1.2.4.4
   2-Methyl-1-hydroxypropyl-TPP + Lipoamide ⇌ TPP + S-(2-Methylpropionyl)-dihydrolipoamide  (cytosol)
   Genes: vbs:EGM51_15505